Transport of unknown mechanism in an organism or community that the file does not name
Subsystem of carve_LBmedium_Btheta (inestm28/BioinformaticsDissertation2022), a genome-scale metabolic model of an organism or community that the file does not name. It holds 8 reactions.
The model file names no subsystems; reactions are grouped by the subsystem or pathway that their identifiers have in BiGG, VMH, KEGG or MetaCyc, so a group may be only a fragment of its pathway.

1. 4 Aminobenzoate mitochondrial transport via diffusion (4ABZt)
   4-Aminobenzoate [cytosol] <-> 4-Aminobenzoate [extracellular space]

2. Acetamide transport, extracellular (ADtr)
   Acetamide [extracellular space] -> Acetamide [cytosol]

3. AM2Et
   2-Aminoethylphosphonate [extracellular space] -> 2-Aminoethylphosphonate [cytosol]

4. Release of biotin across the basolatral membrane (BTNTe)
   Biotin [cytosol] <-> Biotin [extracellular space]

5. DH23t
   2,3-Dihydroxybenzoate [cytosol] + H+ [cytosol] -> 2,3-dihydroxybenzoate [extracellular space]

6. HAMt
   Hydroxylamine [extracellular space] -> Hydroxylamine [cytosol]

7. IBUTt
   Isobutyric acid [cytosol] -> Isobutyric acid [extracellular space]

8. Transport of (R)-Pantothenate (PNTOte)
   (R)-Pantothenate [extracellular space] <-> (R)-Pantothenate [cytosol]